Citrate cycle (TCA cycle) in Limosilactobacillus mucosae
Subsystem of Lactobacillus mucosae strain KHPX11 (Tjmoutinho/Lactobacillus), a genome-scale metabolic model of Limosilactobacillus mucosae. It holds 4 reactions and 5 genes.
The model file names no subsystems; reactions are grouped by the subsystem or pathway that their identifiers have in BiGG, VMH, KEGG or MetaCyc, so a group may be only a fragment of its pathway.

1. (S)-malate:NAD+ oxidoreductase (rxn00248_c), EC 1.1.1.299, 1.1.1.37
   NAD + L-Malate <-> NADH + Oxaloacetate + H+  (cytosol)
   Genes: (97478_._21_._peg_._1043 or 97478_._21_._peg_._1044 or 97478_._21_._peg_._1045) or (97478_._21_._peg_._1043 or 97478_._21_._peg_._1044 or 97478_._21_._peg_._1045)

2. (S)-malate hydro-lyase (fumarate-forming) (rxn00799_c), EC 4.2.1.2
   L-Malate <-> H2O + Fumarate  (cytosol)
   Genes: 97478_._21_._peg_._1215

3. Isocitrate:NADP+ oxidoreductase (decarboxylating) (rxn01387_c), EC 1.1.1.42
   NADP + Isocitrate <-> NADPH + H+ + Oxalosuccinate  (cytosol)
   Genes: 97478_._21_._peg_._1765

4. oxalosuccinate carboxy-lyase (2-oxoglutarate-forming) (rxn00199_c), EC 1.1.1.42, 4.1.1.-
   H+ + Oxalosuccinate -> CO2 + 2-Oxoglutarate  (cytosol)
   Genes: 97478_._21_._peg_._1765